Cardiolipin Biosynthesis CL(15:0/i-20:0/21:0/21:0) (SMP0205531)

Organism: Homo sapiens
Category: Metabolic

Description:
Cardiolipin (CL) is an important component of the inner mitochondrial membrane where it constitutes about 20% of the total lipid composition. It is essential for the optimal function of numerous enzymes that are involved in mitochondrial energy metabolism (Wikipedia). Cardiolipin biosynthesis occurs mainly in the mitochondria, but there also exists an alternative synthesis route for CDP-diacylglycerol that takes place in the endoplasmic reticulum. This second route may supplement this pathway. All membrane-localized enzymes are coloured dark green in the image. First, dihydroxyacetone phosphate (or glycerone phosphate) from glycolysis is used by the cytosolic enzyme glycerol-3-phosphate dehydrogenase [NAD(+)] to synthesize sn-glycerol 3-phosphate. Second, the mitochondrial outer membrane enzyme glycerol-3-phosphate acyltransferase esterifies an acyl-group to the sn-1 position of sn-glycerol 3-phosphate to form 1-acyl-sn-glycerol 3-phosphate (lysophosphatidic acid or LPA). Third, the enzyme 1-acyl-sn-glycerol-3-phosphate acyltransferase converts LPA into phosphatidic acid (PA or 1,2-diacyl-sn-glycerol 3-phosphate) by esterifying an acyl-group to the sn-2 position of the glycerol backbone. PA is then transferred to the inner mitochondrial membrane to continue cardiolipin synthesis. Fourth, magnesium-dependent phosphatidate cytidylyltransferase catalyzes the conversion of PA into CDP-diacylglycerol. Fifth, CDP-diacylglycerol--glycerol-3-phosphate 3-phosphatidyltransferase synthesizes phosphatidylglycerophosphate (PGP). Sixth, phosphatidylglycerophosphatase and protein-tyrosine phosphatase dephosphorylates PGP to form phosphatidylglycerol (PG). Last, cardiolipin synthase catalyzes the synthesis of cardiolipin by transferring a phosphatidyl group from a second CDP-diacylglycerol to PG. It requires a divalent metal cation cofactor.

References:
PMID 16678169, PMID 21173190, PMID 22409430, PMID 18238778, PMID 24549054, PMID 7772607, PMID 14702039, PMID 17974005